Arachidonic acid metabolism in Homo sapiens (part 2 of 3)
Subsystem of ecModel (SysBioChalmers/EnzymeConstrained_humanModels), a genome-scale metabolic model of Homo sapiens. It holds 571 reactions and 59 genes.

175. (arm) (arm_HMR_1070)
   10,11-epoxy-(4Z,7Z)-hexadecadienoic acid + ATP + CoA + H+ + 2 H2O + NAD+ + O2 => pmet_HMR_1070  (cytosol)
   Genes: ACAA1 or HSD17B10 or HADHA or ACOX3 or ACOT7 or ACOT8 or ACOT2 or ECHS1 or SLC27A1 or HSD17B4 or HADHB or HADH or SLC27A2 or AASDH or ACOX1 or ACSF2 or SLC27A4 or ACAA2 or ACSF3 or ACOT1 or AMACR

176. (No1) (HMR_1070No1)
   1.8769e-05 prot_P09110 [extracellular] + pmet_HMR_1070 [cytosol] => 8,9-epoxy-(5Z)-tetradecenoic acid [cytosol] + acetyl-CoA [cytosol] + AMP [cytosol] + H2O2 [cytosol] + NADH [cytosol] + PPi [cytosol]
   Genes: ACAA1

177. (No2) (HMR_1070No2)
   1.5288e-07 prot_Q99714 [extracellular] + pmet_HMR_1070 [cytosol] => 8,9-epoxy-(5Z)-tetradecenoic acid [cytosol] + acetyl-CoA [cytosol] + AMP [cytosol] + H2O2 [cytosol] + NADH [cytosol] + PPi [cytosol]
   Genes: HSD17B10

178. (No3) (HMR_1070No3)
   2.3837e-06 prot_P40939 [extracellular] + pmet_HMR_1070 [cytosol] => 8,9-epoxy-(5Z)-tetradecenoic acid [cytosol] + acetyl-CoA [cytosol] + AMP [cytosol] + H2O2 [cytosol] + NADH [cytosol] + PPi [cytosol]
   Genes: HADHA

179. (No4) (HMR_1070No4)
   12.8601 prot_O15254 [extracellular] + pmet_HMR_1070 [cytosol] => 8,9-epoxy-(5Z)-tetradecenoic acid [cytosol] + acetyl-CoA [cytosol] + AMP [cytosol] + H2O2 [cytosol] + NADH [cytosol] + PPi [cytosol]
   Genes: ACOX3

180. (No5) (HMR_1070No5)
   8.4175e-07 prot_O00154 [extracellular] + pmet_HMR_1070 [cytosol] => 8,9-epoxy-(5Z)-tetradecenoic acid [cytosol] + acetyl-CoA [cytosol] + AMP [cytosol] + H2O2 [cytosol] + NADH [cytosol] + PPi [cytosol]
   Genes: ACOT7

181. (No6) (HMR_1070No6)
   1.5964e-07 prot_O14734 [extracellular] + pmet_HMR_1070 [cytosol] => 8,9-epoxy-(5Z)-tetradecenoic acid [cytosol] + acetyl-CoA [cytosol] + AMP [cytosol] + H2O2 [cytosol] + NADH [cytosol] + PPi [cytosol]
   Genes: ACOT8

182. (No7) (HMR_1070No7)
   8.4175e-07 prot_P49753 [extracellular] + pmet_HMR_1070 [cytosol] => 8,9-epoxy-(5Z)-tetradecenoic acid [cytosol] + acetyl-CoA [cytosol] + AMP [cytosol] + H2O2 [cytosol] + NADH [cytosol] + PPi [cytosol]
   Genes: ACOT2

183. (No8) (HMR_1070No8)
   4.9017e-08 prot_P30084 [extracellular] + pmet_HMR_1070 [cytosol] => 8,9-epoxy-(5Z)-tetradecenoic acid [cytosol] + acetyl-CoA [cytosol] + AMP [cytosol] + H2O2 [cytosol] + NADH [cytosol] + PPi [cytosol]
   Genes: ECHS1

184. (No9) (HMR_1070No9)
   4.6296e-05 prot_Q6PCB7 [extracellular] + pmet_HMR_1070 [cytosol] => 8,9-epoxy-(5Z)-tetradecenoic acid [cytosol] + acetyl-CoA [cytosol] + AMP [cytosol] + H2O2 [cytosol] + NADH [cytosol] + PPi [cytosol]
   Genes: SLC27A1

185. (No10) (HMR_1070No10)
   1.4172e-06 prot_P51659 [extracellular] + pmet_HMR_1070 [cytosol] => 8,9-epoxy-(5Z)-tetradecenoic acid [cytosol] + acetyl-CoA [cytosol] + AMP [cytosol] + H2O2 [cytosol] + NADH [cytosol] + PPi [cytosol]
   Genes: HSD17B4

186. (No11) (HMR_1070No11)
   1.8769e-05 prot_P55084 [extracellular] + pmet_HMR_1070 [cytosol] => 8,9-epoxy-(5Z)-tetradecenoic acid [cytosol] + acetyl-CoA [cytosol] + AMP [cytosol] + H2O2 [cytosol] + NADH [cytosol] + PPi [cytosol]
   Genes: HADHB

187. (No12) (HMR_1070No12)
   1.5288e-07 prot_Q16836 [extracellular] + pmet_HMR_1070 [cytosol] => 8,9-epoxy-(5Z)-tetradecenoic acid [cytosol] + acetyl-CoA [cytosol] + AMP [cytosol] + H2O2 [cytosol] + NADH [cytosol] + PPi [cytosol]
   Genes: HADH

188. (No13) (HMR_1070No13)
   0.0095785 prot_O14975 [extracellular] + pmet_HMR_1070 [cytosol] => 8,9-epoxy-(5Z)-tetradecenoic acid [cytosol] + acetyl-CoA [cytosol] + AMP [cytosol] + H2O2 [cytosol] + NADH [cytosol] + PPi [cytosol]
   Genes: SLC27A2

189. (No14) (HMR_1070No14)
   4.6296e-05 prot_Q4L235 [extracellular] + pmet_HMR_1070 [cytosol] => 8,9-epoxy-(5Z)-tetradecenoic acid [cytosol] + acetyl-CoA [cytosol] + AMP [cytosol] + H2O2 [cytosol] + NADH [cytosol] + PPi [cytosol]
   Genes: AASDH

190. (No15) (HMR_1070No15)
   12.8601 prot_Q15067 [extracellular] + pmet_HMR_1070 [cytosol] => 8,9-epoxy-(5Z)-tetradecenoic acid [cytosol] + acetyl-CoA [cytosol] + AMP [cytosol] + H2O2 [cytosol] + NADH [cytosol] + PPi [cytosol]
   Genes: ACOX1

191. (No16) (HMR_1070No16)
   4.6296e-05 prot_Q96CM8 [extracellular] + pmet_HMR_1070 [cytosol] => 8,9-epoxy-(5Z)-tetradecenoic acid [cytosol] + acetyl-CoA [cytosol] + AMP [cytosol] + H2O2 [cytosol] + NADH [cytosol] + PPi [cytosol]
   Genes: ACSF2

192. (No17) (HMR_1070No17)
   4.6296e-05 prot_Q6P1M0 [extracellular] + pmet_HMR_1070 [cytosol] => 8,9-epoxy-(5Z)-tetradecenoic acid [cytosol] + acetyl-CoA [cytosol] + AMP [cytosol] + H2O2 [cytosol] + NADH [cytosol] + PPi [cytosol]
   Genes: SLC27A4

193. (No18) (HMR_1070No18)
   1.8769e-05 prot_P42765 [extracellular] + pmet_HMR_1070 [cytosol] => 8,9-epoxy-(5Z)-tetradecenoic acid [cytosol] + acetyl-CoA [cytosol] + AMP [cytosol] + H2O2 [cytosol] + NADH [cytosol] + PPi [cytosol]
   Genes: ACAA2

194. (No19) (HMR_1070No19)
   4.6296e-05 prot_Q4G176 [extracellular] + pmet_HMR_1070 [cytosol] => 8,9-epoxy-(5Z)-tetradecenoic acid [cytosol] + acetyl-CoA [cytosol] + AMP [cytosol] + H2O2 [cytosol] + NADH [cytosol] + PPi [cytosol]
   Genes: ACSF3

195. (No20) (HMR_1070No20)
   8.4175e-07 prot_Q86TX2 [extracellular] + pmet_HMR_1070 [cytosol] => 8,9-epoxy-(5Z)-tetradecenoic acid [cytosol] + acetyl-CoA [cytosol] + AMP [cytosol] + H2O2 [cytosol] + NADH [cytosol] + PPi [cytosol]
   Genes: ACOT1

196. (No21) (HMR_1070No21)
   4.5612e-06 prot_Q9UHK6 [extracellular] + pmet_HMR_1070 [cytosol] => 8,9-epoxy-(5Z)-tetradecenoic acid [cytosol] + acetyl-CoA [cytosol] + AMP [cytosol] + H2O2 [cytosol] + NADH [cytosol] + PPi [cytosol]
   Genes: AMACR

197. (No2) (HMR_1069No2)
   1.5288e-07 prot_Q99714 [extracellular] + pmet_HMR_1069 [cytosol] => 10,11-epoxy-(4Z,7Z)-hexadecadienoic acid [cytosol] + acetyl-CoA [cytosol] + AMP [cytosol] + 2 H+ [cytosol] + H2O2 [cytosol] + NADH [cytosol] + PPi [cytosol]
   Genes: HSD17B10

198. (No3) (HMR_1069No3)
   2.3837e-06 prot_P40939 [extracellular] + pmet_HMR_1069 [cytosol] => 10,11-epoxy-(4Z,7Z)-hexadecadienoic acid [cytosol] + acetyl-CoA [cytosol] + AMP [cytosol] + 2 H+ [cytosol] + H2O2 [cytosol] + NADH [cytosol] + PPi [cytosol]
   Genes: HADHA

199. (No4) (HMR_1069No4)
   12.8601 prot_O15254 [extracellular] + pmet_HMR_1069 [cytosol] => 10,11-epoxy-(4Z,7Z)-hexadecadienoic acid [cytosol] + acetyl-CoA [cytosol] + AMP [cytosol] + 2 H+ [cytosol] + H2O2 [cytosol] + NADH [cytosol] + PPi [cytosol]
   Genes: ACOX3

200. (No5) (HMR_1069No5)
   8.4175e-07 prot_O00154 [extracellular] + pmet_HMR_1069 [cytosol] => 10,11-epoxy-(4Z,7Z)-hexadecadienoic acid [cytosol] + acetyl-CoA [cytosol] + AMP [cytosol] + 2 H+ [cytosol] + H2O2 [cytosol] + NADH [cytosol] + PPi [cytosol]
   Genes: ACOT7

201. (No6) (HMR_1069No6)
   1.5964e-07 prot_O14734 [extracellular] + pmet_HMR_1069 [cytosol] => 10,11-epoxy-(4Z,7Z)-hexadecadienoic acid [cytosol] + acetyl-CoA [cytosol] + AMP [cytosol] + 2 H+ [cytosol] + H2O2 [cytosol] + NADH [cytosol] + PPi [cytosol]
   Genes: ACOT8

202. (No7) (HMR_1069No7)
   8.4175e-07 prot_P49753 [extracellular] + pmet_HMR_1069 [cytosol] => 10,11-epoxy-(4Z,7Z)-hexadecadienoic acid [cytosol] + acetyl-CoA [cytosol] + AMP [cytosol] + 2 H+ [cytosol] + H2O2 [cytosol] + NADH [cytosol] + PPi [cytosol]
   Genes: ACOT2

203. (No8) (HMR_1069No8)
   4.9017e-08 prot_P30084 [extracellular] + pmet_HMR_1069 [cytosol] => 10,11-epoxy-(4Z,7Z)-hexadecadienoic acid [cytosol] + acetyl-CoA [cytosol] + AMP [cytosol] + 2 H+ [cytosol] + H2O2 [cytosol] + NADH [cytosol] + PPi [cytosol]
   Genes: ECHS1

204. (No9) (HMR_1069No9)
   4.6296e-05 prot_Q6PCB7 [extracellular] + pmet_HMR_1069 [cytosol] => 10,11-epoxy-(4Z,7Z)-hexadecadienoic acid [cytosol] + acetyl-CoA [cytosol] + AMP [cytosol] + 2 H+ [cytosol] + H2O2 [cytosol] + NADH [cytosol] + PPi [cytosol]
   Genes: SLC27A1

205. (No10) (HMR_1069No10)
   1.4172e-06 prot_P51659 [extracellular] + pmet_HMR_1069 [cytosol] => 10,11-epoxy-(4Z,7Z)-hexadecadienoic acid [cytosol] + acetyl-CoA [cytosol] + AMP [cytosol] + 2 H+ [cytosol] + H2O2 [cytosol] + NADH [cytosol] + PPi [cytosol]
   Genes: HSD17B4

206. (No11) (HMR_1069No11)
   1.8769e-05 prot_P55084 [extracellular] + pmet_HMR_1069 [cytosol] => 10,11-epoxy-(4Z,7Z)-hexadecadienoic acid [cytosol] + acetyl-CoA [cytosol] + AMP [cytosol] + 2 H+ [cytosol] + H2O2 [cytosol] + NADH [cytosol] + PPi [cytosol]
   Genes: HADHB

207. (No12) (HMR_1069No12)
   1.5288e-07 prot_Q16836 [extracellular] + pmet_HMR_1069 [cytosol] => 10,11-epoxy-(4Z,7Z)-hexadecadienoic acid [cytosol] + acetyl-CoA [cytosol] + AMP [cytosol] + 2 H+ [cytosol] + H2O2 [cytosol] + NADH [cytosol] + PPi [cytosol]
   Genes: HADH

208. (No13) (HMR_1069No13)
   0.0095785 prot_O14975 [extracellular] + pmet_HMR_1069 [cytosol] => 10,11-epoxy-(4Z,7Z)-hexadecadienoic acid [cytosol] + acetyl-CoA [cytosol] + AMP [cytosol] + 2 H+ [cytosol] + H2O2 [cytosol] + NADH [cytosol] + PPi [cytosol]
   Genes: SLC27A2

209. (No14) (HMR_1069No14)
   4.6296e-05 prot_Q4L235 [extracellular] + pmet_HMR_1069 [cytosol] => 10,11-epoxy-(4Z,7Z)-hexadecadienoic acid [cytosol] + acetyl-CoA [cytosol] + AMP [cytosol] + 2 H+ [cytosol] + H2O2 [cytosol] + NADH [cytosol] + PPi [cytosol]
   Genes: AASDH

210. (No15) (HMR_1069No15)
   12.8601 prot_Q15067 [extracellular] + pmet_HMR_1069 [cytosol] => 10,11-epoxy-(4Z,7Z)-hexadecadienoic acid [cytosol] + acetyl-CoA [cytosol] + AMP [cytosol] + 2 H+ [cytosol] + H2O2 [cytosol] + NADH [cytosol] + PPi [cytosol]
   Genes: ACOX1

211. (No16) (HMR_1069No16)
   4.6296e-05 prot_Q96CM8 [extracellular] + pmet_HMR_1069 [cytosol] => 10,11-epoxy-(4Z,7Z)-hexadecadienoic acid [cytosol] + acetyl-CoA [cytosol] + AMP [cytosol] + 2 H+ [cytosol] + H2O2 [cytosol] + NADH [cytosol] + PPi [cytosol]
   Genes: ACSF2

212. (No17) (HMR_1069No17)
   4.6296e-05 prot_Q6P1M0 [extracellular] + pmet_HMR_1069 [cytosol] => 10,11-epoxy-(4Z,7Z)-hexadecadienoic acid [cytosol] + acetyl-CoA [cytosol] + AMP [cytosol] + 2 H+ [cytosol] + H2O2 [cytosol] + NADH [cytosol] + PPi [cytosol]
   Genes: SLC27A4

213. (No18) (HMR_1069No18)
   1.8769e-05 prot_P42765 [extracellular] + pmet_HMR_1069 [cytosol] => 10,11-epoxy-(4Z,7Z)-hexadecadienoic acid [cytosol] + acetyl-CoA [cytosol] + AMP [cytosol] + 2 H+ [cytosol] + H2O2 [cytosol] + NADH [cytosol] + PPi [cytosol]
   Genes: ACAA2

214. (No19) (HMR_1069No19)
   4.6296e-05 prot_Q4G176 [extracellular] + pmet_HMR_1069 [cytosol] => 10,11-epoxy-(4Z,7Z)-hexadecadienoic acid [cytosol] + acetyl-CoA [cytosol] + AMP [cytosol] + 2 H+ [cytosol] + H2O2 [cytosol] + NADH [cytosol] + PPi [cytosol]
   Genes: ACSF3

215. (No20) (HMR_1069No20)
   8.4175e-07 prot_Q86TX2 [extracellular] + pmet_HMR_1069 [cytosol] => 10,11-epoxy-(4Z,7Z)-hexadecadienoic acid [cytosol] + acetyl-CoA [cytosol] + AMP [cytosol] + 2 H+ [cytosol] + H2O2 [cytosol] + NADH [cytosol] + PPi [cytosol]
   Genes: ACOT1

216. (No21) (HMR_1069No21)
   4.5612e-06 prot_Q9UHK6 [extracellular] + pmet_HMR_1069 [cytosol] => 10,11-epoxy-(4Z,7Z)-hexadecadienoic acid [cytosol] + acetyl-CoA [cytosol] + AMP [cytosol] + 2 H+ [cytosol] + H2O2 [cytosol] + NADH [cytosol] + PPi [cytosol]
   Genes: AMACR

217. (No2) (HMR_1068No2)
   1.5288e-07 prot_Q99714 [extracellular] + pmet_HMR_1068 [cytosol] => 12,13-epoxy-(6Z,9Z)-octadecadienoic acid [cytosol] + acetyl-CoA [cytosol] + AMP [cytosol] + H2O2 [cytosol] + NADH [cytosol] + PPi [cytosol]
   Genes: HSD17B10

218. (No3) (HMR_1068No3)
   2.3837e-06 prot_P40939 [extracellular] + pmet_HMR_1068 [cytosol] => 12,13-epoxy-(6Z,9Z)-octadecadienoic acid [cytosol] + acetyl-CoA [cytosol] + AMP [cytosol] + H2O2 [cytosol] + NADH [cytosol] + PPi [cytosol]
   Genes: HADHA

219. (No4) (HMR_1068No4)
   12.8601 prot_O15254 [extracellular] + pmet_HMR_1068 [cytosol] => 12,13-epoxy-(6Z,9Z)-octadecadienoic acid [cytosol] + acetyl-CoA [cytosol] + AMP [cytosol] + H2O2 [cytosol] + NADH [cytosol] + PPi [cytosol]
   Genes: ACOX3

220. (No5) (HMR_1068No5)
   8.4175e-07 prot_O00154 [extracellular] + pmet_HMR_1068 [cytosol] => 12,13-epoxy-(6Z,9Z)-octadecadienoic acid [cytosol] + acetyl-CoA [cytosol] + AMP [cytosol] + H2O2 [cytosol] + NADH [cytosol] + PPi [cytosol]
   Genes: ACOT7

221. (No6) (HMR_1068No6)
   1.5964e-07 prot_O14734 [extracellular] + pmet_HMR_1068 [cytosol] => 12,13-epoxy-(6Z,9Z)-octadecadienoic acid [cytosol] + acetyl-CoA [cytosol] + AMP [cytosol] + H2O2 [cytosol] + NADH [cytosol] + PPi [cytosol]
   Genes: ACOT8

222. (No7) (HMR_1068No7)
   8.4175e-07 prot_P49753 [extracellular] + pmet_HMR_1068 [cytosol] => 12,13-epoxy-(6Z,9Z)-octadecadienoic acid [cytosol] + acetyl-CoA [cytosol] + AMP [cytosol] + H2O2 [cytosol] + NADH [cytosol] + PPi [cytosol]
   Genes: ACOT2

223. (No8) (HMR_1068No8)
   4.9017e-08 prot_P30084 [extracellular] + pmet_HMR_1068 [cytosol] => 12,13-epoxy-(6Z,9Z)-octadecadienoic acid [cytosol] + acetyl-CoA [cytosol] + AMP [cytosol] + H2O2 [cytosol] + NADH [cytosol] + PPi [cytosol]
   Genes: ECHS1

224. (No9) (HMR_1068No9)
   4.6296e-05 prot_Q6PCB7 [extracellular] + pmet_HMR_1068 [cytosol] => 12,13-epoxy-(6Z,9Z)-octadecadienoic acid [cytosol] + acetyl-CoA [cytosol] + AMP [cytosol] + H2O2 [cytosol] + NADH [cytosol] + PPi [cytosol]
   Genes: SLC27A1

225. (No10) (HMR_1068No10)
   1.4172e-06 prot_P51659 [extracellular] + pmet_HMR_1068 [cytosol] => 12,13-epoxy-(6Z,9Z)-octadecadienoic acid [cytosol] + acetyl-CoA [cytosol] + AMP [cytosol] + H2O2 [cytosol] + NADH [cytosol] + PPi [cytosol]
   Genes: HSD17B4

226. (No11) (HMR_1068No11)
   1.8769e-05 prot_P55084 [extracellular] + pmet_HMR_1068 [cytosol] => 12,13-epoxy-(6Z,9Z)-octadecadienoic acid [cytosol] + acetyl-CoA [cytosol] + AMP [cytosol] + H2O2 [cytosol] + NADH [cytosol] + PPi [cytosol]
   Genes: HADHB

227. (No12) (HMR_1068No12)
   1.5288e-07 prot_Q16836 [extracellular] + pmet_HMR_1068 [cytosol] => 12,13-epoxy-(6Z,9Z)-octadecadienoic acid [cytosol] + acetyl-CoA [cytosol] + AMP [cytosol] + H2O2 [cytosol] + NADH [cytosol] + PPi [cytosol]
   Genes: HADH

228. (No13) (HMR_1068No13)
   0.0095785 prot_O14975 [extracellular] + pmet_HMR_1068 [cytosol] => 12,13-epoxy-(6Z,9Z)-octadecadienoic acid [cytosol] + acetyl-CoA [cytosol] + AMP [cytosol] + H2O2 [cytosol] + NADH [cytosol] + PPi [cytosol]
   Genes: SLC27A2

229. (No14) (HMR_1068No14)
   4.6296e-05 prot_Q4L235 [extracellular] + pmet_HMR_1068 [cytosol] => 12,13-epoxy-(6Z,9Z)-octadecadienoic acid [cytosol] + acetyl-CoA [cytosol] + AMP [cytosol] + H2O2 [cytosol] + NADH [cytosol] + PPi [cytosol]
   Genes: AASDH

230. (No15) (HMR_1068No15)
   12.8601 prot_Q15067 [extracellular] + pmet_HMR_1068 [cytosol] => 12,13-epoxy-(6Z,9Z)-octadecadienoic acid [cytosol] + acetyl-CoA [cytosol] + AMP [cytosol] + H2O2 [cytosol] + NADH [cytosol] + PPi [cytosol]
   Genes: ACOX1

231. (No16) (HMR_1068No16)
   4.6296e-05 prot_Q96CM8 [extracellular] + pmet_HMR_1068 [cytosol] => 12,13-epoxy-(6Z,9Z)-octadecadienoic acid [cytosol] + acetyl-CoA [cytosol] + AMP [cytosol] + H2O2 [cytosol] + NADH [cytosol] + PPi [cytosol]
   Genes: ACSF2

232. (No17) (HMR_1068No17)
   4.6296e-05 prot_Q6P1M0 [extracellular] + pmet_HMR_1068 [cytosol] => 12,13-epoxy-(6Z,9Z)-octadecadienoic acid [cytosol] + acetyl-CoA [cytosol] + AMP [cytosol] + H2O2 [cytosol] + NADH [cytosol] + PPi [cytosol]
   Genes: SLC27A4

233. (No18) (HMR_1068No18)
   1.8769e-05 prot_P42765 [extracellular] + pmet_HMR_1068 [cytosol] => 12,13-epoxy-(6Z,9Z)-octadecadienoic acid [cytosol] + acetyl-CoA [cytosol] + AMP [cytosol] + H2O2 [cytosol] + NADH [cytosol] + PPi [cytosol]
   Genes: ACAA2

234. (No19) (HMR_1068No19)
   4.6296e-05 prot_Q4G176 [extracellular] + pmet_HMR_1068 [cytosol] => 12,13-epoxy-(6Z,9Z)-octadecadienoic acid [cytosol] + acetyl-CoA [cytosol] + AMP [cytosol] + H2O2 [cytosol] + NADH [cytosol] + PPi [cytosol]
   Genes: ACSF3

235. (No20) (HMR_1068No20)
   8.4175e-07 prot_Q86TX2 [extracellular] + pmet_HMR_1068 [cytosol] => 12,13-epoxy-(6Z,9Z)-octadecadienoic acid [cytosol] + acetyl-CoA [cytosol] + AMP [cytosol] + H2O2 [cytosol] + NADH [cytosol] + PPi [cytosol]
   Genes: ACOT1

236. (No21) (HMR_1068No21)
   4.5612e-06 prot_Q9UHK6 [extracellular] + pmet_HMR_1068 [cytosol] => 12,13-epoxy-(6Z,9Z)-octadecadienoic acid [cytosol] + acetyl-CoA [cytosol] + AMP [cytosol] + H2O2 [cytosol] + NADH [cytosol] + PPi [cytosol]
   Genes: AMACR

237. (No2) (HMR_0954No2)
   2.1786e-05 prot_Q7Z449 [extracellular] + pmet_HMR_0954 [cytosol] => 14,15-EET [cytosol] + H2O [cytosol] + NADP+ [cytosol]
   Genes: CYP2U1

238. (No3) (HMR_0954No3)
   2.1786e-05 prot_Q96SQ9 [extracellular] + pmet_HMR_0954 [cytosol] => 14,15-EET [cytosol] + H2O [cytosol] + NADP+ [cytosol]
   Genes: CYP2S1

239. (No4) (HMR_0954No4)
   0.0006065 prot_Q9HBI6 [extracellular] + pmet_HMR_0954 [cytosol] => 14,15-EET [cytosol] + H2O [cytosol] + NADP+ [cytosol]
   Genes: CYP4F11

240. (arm) (arm_HMR_0955)
   arachidonate + FADH2 + O2 => pmet_HMR_0955  (cytosol)
   Genes: CYP2J2 or CYP2U1 or CYP2S1 or CYP4F11 or CYP3A7-CYP3A51P

241. (No1) (HMR_0955No1)
   2.2694e-06 prot_P51589 [extracellular] + pmet_HMR_0955 [cytosol] => 14,15-EET [cytosol] + FAD [cytosol] + H2O [cytosol]
   Genes: CYP2J2

242. (No2) (HMR_0955No2)
   2.2694e-06 prot_Q7Z449 [extracellular] + pmet_HMR_0955 [cytosol] => 14,15-EET [cytosol] + FAD [cytosol] + H2O [cytosol]
   Genes: CYP2U1

243. (No3) (HMR_0955No3)
   2.2694e-06 prot_Q96SQ9 [extracellular] + pmet_HMR_0955 [cytosol] => 14,15-EET [cytosol] + FAD [cytosol] + H2O [cytosol]
   Genes: CYP2S1

244. (No4) (HMR_0955No4)
   0.0006065 prot_Q9HBI6 [extracellular] + pmet_HMR_0955 [cytosol] => 14,15-EET [cytosol] + FAD [cytosol] + H2O [cytosol]
   Genes: CYP4F11

245. (arm) (arm_HMR_0956)
   arachidonate + FADH2 + O2 => pmet_HMR_0956  (endoplasmic reticulum)
   Genes: CYP2J2 or CYP2U1 or CYP2S1 or CYP4F11 or CYP3A7-CYP3A51P

246. (No1) (HMR_0956No1)
   2.2694e-06 prot_P51589 [extracellular] + pmet_HMR_0956 [endoplasmic reticulum] => 14,15-EET [endoplasmic reticulum] + FAD [endoplasmic reticulum] + H2O [endoplasmic reticulum]
   Genes: CYP2J2

247. (No2) (HMR_0956No2)
   2.2694e-06 prot_Q7Z449 [extracellular] + pmet_HMR_0956 [endoplasmic reticulum] => 14,15-EET [endoplasmic reticulum] + FAD [endoplasmic reticulum] + H2O [endoplasmic reticulum]
   Genes: CYP2U1

248. (No3) (HMR_0956No3)
   2.2694e-06 prot_Q96SQ9 [extracellular] + pmet_HMR_0956 [endoplasmic reticulum] => 14,15-EET [endoplasmic reticulum] + FAD [endoplasmic reticulum] + H2O [endoplasmic reticulum]
   Genes: CYP2S1

249. (No4) (HMR_0956No4)
   0.0006065 prot_Q9HBI6 [extracellular] + pmet_HMR_0956 [endoplasmic reticulum] => 14,15-EET [endoplasmic reticulum] + FAD [endoplasmic reticulum] + H2O [endoplasmic reticulum]
   Genes: CYP4F11

250. (No1) (HMR_0958No1)
   arachidonate [cytosol] + O2 [cytosol] + 0.034722 prot_P09917 [extracellular] => 5(S)-HPETE [cytosol]
   Genes: ALOX5

251. (No1) (HMR_0959No1)
   5(S)-HPETE [cytosol] + 0.034722 prot_P09917 [extracellular] => H2O [cytosol] + leukotriene A4 [cytosol]
   Genes: ALOX5

252. (arm) (arm_HMR_0960)
   5(S)-HPETE + 2 GSH => pmet_HMR_0960  (cytosol)
   Genes: GPX7 or PRDX6 or GPX8 or GPX4 or GPX3 or GPX1

253. (No1) (HMR_0960No1)
   1.3607e-06 prot_Q96SL4 [extracellular] + pmet_HMR_0960 [cytosol] => 5(S)-HETE [cytosol] + GSSG [cytosol] + H2O [cytosol]
   Genes: GPX7

254. (No1) (HMR_0969No1)
   5(S)-HETE [cytosol] + H+ [cytosol] + NADPH [cytosol] + O2 [cytosol] + 0.0006065 prot_Q9HBI6 [extracellular] => 20-hydroxy-5S-HETE [cytosol] + H2O [cytosol] + NADP+ [cytosol]
   Genes: CYP4F11

255. (No1) (HMR_0971No1)
   5(S)-HETE [cytosol] + 2 H+ [cytosol] + O2 [cytosol] + 0.034722 prot_P09917 [extracellular] => 5,15-DiHETE [cytosol] + H2O [cytosol]
   Genes: ALOX5

256. (arm) (arm_HMR_0973)
   5(S)-HETE + NADP+ => pmet_HMR_0973  (cytosol)
   Genes: DHRS4 or CBR1 or CBR3

257. (No1) (HMR_0973No1)
   1.1431e-06 prot_Q9BTZ2 [extracellular] + pmet_HMR_0973 [cytosol] => 5-oxo-ETE [cytosol] + H+ [cytosol] + NADPH [cytosol]
   Genes: DHRS4

258. (reversible) (arm) (arm_HMR_0973_REV)
   5-oxo-ETE + H+ + NADPH => pmet_HMR_0973_REV  (cytosol)
   Genes: DHRS4 or CBR1 or CBR3

259. (reversible) (No1) (HMR_0973_REVNo1)
   1.5518e-06 prot_Q9BTZ2 [extracellular] + pmet_HMR_0973_REV [cytosol] => 5(S)-HETE [cytosol] + NADP+ [cytosol]
   Genes: DHRS4

260. (reversible) (No2) (HMR_0973_REVNo2)
   1.5518e-06 prot_P16152 [extracellular] + pmet_HMR_0973_REV [cytosol] => 5(S)-HETE [cytosol] + NADP+ [cytosol]
   Genes: CBR1

261. (reversible) (No3) (HMR_0973_REVNo3)
   1.5518e-06 prot_O75828 [extracellular] + pmet_HMR_0973_REV [cytosol] => 5(S)-HETE [cytosol] + NADP+ [cytosol]
   Genes: CBR3

262. (No2) (HMR_0973No2)
   1.1431e-06 prot_P16152 [extracellular] + pmet_HMR_0973 [cytosol] => 5-oxo-ETE [cytosol] + H+ [cytosol] + NADPH [cytosol]
   Genes: CBR1

263. (No3) (HMR_0973No3)
   1.1431e-06 prot_O75828 [extracellular] + pmet_HMR_0973 [cytosol] => 5-oxo-ETE [cytosol] + H+ [cytosol] + NADPH [cytosol]
   Genes: CBR3

264. (No2) (HMR_0960No2)
   1.3275e-08 prot_P30041 [extracellular] + pmet_HMR_0960 [cytosol] => 5(S)-HETE [cytosol] + GSSG [cytosol] + H2O [cytosol]
   Genes: PRDX6

265. (No3) (HMR_0960No3)
   1.3607e-06 prot_Q8TED1 [extracellular] + pmet_HMR_0960 [cytosol] => 5(S)-HETE [cytosol] + GSSG [cytosol] + H2O [cytosol]
   Genes: GPX8

266. (No4) (HMR_0960No4)
   3.0525e-06 prot_P36969 [extracellular] + pmet_HMR_0960 [cytosol] => 5(S)-HETE [cytosol] + GSSG [cytosol] + H2O [cytosol]
   Genes: GPX4

267. (No5) (HMR_0960No5)
   1.3607e-06 prot_P22352 [extracellular] + pmet_HMR_0960 [cytosol] => 5(S)-HETE [cytosol] + GSSG [cytosol] + H2O [cytosol]
   Genes: GPX3

268. (No6) (HMR_0960No6)
   1.3607e-06 prot_P07203 [extracellular] + pmet_HMR_0960 [cytosol] => 5(S)-HETE [cytosol] + GSSG [cytosol] + H2O [cytosol]
   Genes: GPX1

269. (arm) (arm_HMR_0963)
   5(S)-HPETE + 2 GSH => pmet_HMR_0963  (mitochondria)
   Genes: GPX7 or PRDX6 or GPX8 or GPX4 or GPX3 or GPX1

270. (No1) (HMR_0963No1)
   1.3607e-06 prot_Q96SL4 [extracellular] + pmet_HMR_0963 [mitochondria] => 5(S)-HETE [mitochondria] + GSSG [mitochondria] + H2O [mitochondria]
   Genes: GPX7

271. Carbonyl Reductase (NADPH) (No1) (RE3476MNo1)
   5(S)-HETE [mitochondria] + NADP+ [mitochondria] + 1.1431e-06 prot_Q9BTZ2 [extracellular] => H+ [mitochondria] + NADPH [mitochondria] + 5-oxo-ETE [mitochondria]
   Genes: DHRS4

272. Arachidonate 12-Lipoxygenase (RE3526M), EC 1.13.11.31
   O2 + 2 5-oxo-ETE => 2 5-oxo-12-HETE  (mitochondria)

273. Carbonyl Reductase (NADPH) (reversible) (No1) (RE3470M_REVNo1)
   H+ [mitochondria] + NADPH [mitochondria] + 5-oxo-12-HETE [mitochondria] + 1.5518e-06 prot_Q9BTZ2 [extracellular] => leukotriene B4 [mitochondria] + NADP+ [mitochondria]
   Genes: DHRS4

274. Carbonyl Reductase (NADPH) (No1) (RE3470MNo1)
   leukotriene B4 [mitochondria] + NADP+ [mitochondria] + 1.1431e-06 prot_Q9BTZ2 [extracellular] => H+ [mitochondria] + NADPH [mitochondria] + 5-oxo-12-HETE [mitochondria]
   Genes: DHRS4

275. Carbonyl Reductase (NADPH) (reversible) (No1) (RE3476M_REVNo1)
   H+ [mitochondria] + NADPH [mitochondria] + 5-oxo-ETE [mitochondria] + 1.5518e-06 prot_Q9BTZ2 [extracellular] => 5(S)-HETE [mitochondria] + NADP+ [mitochondria]
   Genes: DHRS4

276. (No2) (HMR_0963No2)
   1.3275e-08 prot_P30041 [extracellular] + pmet_HMR_0963 [mitochondria] => 5(S)-HETE [mitochondria] + GSSG [mitochondria] + H2O [mitochondria]
   Genes: PRDX6

277. (No3) (HMR_0963No3)
   1.3607e-06 prot_Q8TED1 [extracellular] + pmet_HMR_0963 [mitochondria] => 5(S)-HETE [mitochondria] + GSSG [mitochondria] + H2O [mitochondria]
   Genes: GPX8

278. (No4) (HMR_0963No4)
   3.0525e-06 prot_P36969 [extracellular] + pmet_HMR_0963 [mitochondria] => 5(S)-HETE [mitochondria] + GSSG [mitochondria] + H2O [mitochondria]
   Genes: GPX4

279. (No5) (HMR_0963No5)
   1.3607e-06 prot_P22352 [extracellular] + pmet_HMR_0963 [mitochondria] => 5(S)-HETE [mitochondria] + GSSG [mitochondria] + H2O [mitochondria]
   Genes: GPX3

280. (No6) (HMR_0963No6)
   1.3607e-06 prot_P07203 [extracellular] + pmet_HMR_0963 [mitochondria] => 5(S)-HETE [mitochondria] + GSSG [mitochondria] + H2O [mitochondria]
   Genes: GPX1

281. (No1) (HMR_0995No1)
   arachidonate [cytosol] + H+ [cytosol] + NADPH [cytosol] + O2 [cytosol] + 5.2659e-08 prot_P23219 [extracellular] => 15(R)-HETE [cytosol] + H2O [cytosol] + NADP+ [cytosol]
   Genes: PTGS1

282. (No1) (HMR_0998No1)
   15(R)-HETE [cytosol] + O2 [cytosol] + 0.034722 prot_P09917 [extracellular] => (5S,6S)-epoxy-(15R)-hydroxy-ETE [cytosol] + H2O [cytosol]
   Genes: ALOX5

283. (arm) (arm_HMR_1002)
   (5S,6S)-epoxy-(15R)-hydroxy-ETE + H2O => pmet_HMR_1002  (cytosol)
   Genes: EPHX2 or EPHX1

284. (No1) (HMR_1002No1)
   5.5556e-05 prot_P34913 [extracellular] + pmet_HMR_1002 [cytosol] => 15-epi-lipoxin A4 [cytosol]
   Genes: EPHX2

285. (reversible) (arm) (arm_HMR_1002_REV)
   15-epi-lipoxin A4 => pmet_HMR_1002_REV  (cytosol)
   Genes: EPHX2 or EPHX1

286. (reversible) (No1) (HMR_1002_REVNo1)
   5.5556e-05 prot_P34913 [extracellular] + pmet_HMR_1002_REV [cytosol] => (5S,6S)-epoxy-(15R)-hydroxy-ETE [cytosol] + H2O [cytosol]
   Genes: EPHX2

287. (arm) (arm_HMR_1006)
   (5S,6S)-epoxy-(15R)-hydroxy-ETE + H2O => pmet_HMR_1006  (cytosol)
   Genes: EPHX2 or EPHX1

288. (No1) (HMR_1006No1)
   5.5556e-05 prot_P34913 [extracellular] + pmet_HMR_1006 [cytosol] => 15-epi-lipoxin B4 [cytosol]
   Genes: EPHX2

289. (reversible) (arm) (arm_HMR_1006_REV)
   15-epi-lipoxin B4 => pmet_HMR_1006_REV  (cytosol)
   Genes: EPHX2 or EPHX1

290. (reversible) (No1) (HMR_1006_REVNo1)
   5.5556e-05 prot_P34913 [extracellular] + pmet_HMR_1006_REV [cytosol] => (5S,6S)-epoxy-(15R)-hydroxy-ETE [cytosol] + H2O [cytosol]
   Genes: EPHX2

291. (reversible) (No2) (HMR_1006_REVNo2)
   0.00020745 prot_P07099 [extracellular] + pmet_HMR_1006_REV [cytosol] => (5S,6S)-epoxy-(15R)-hydroxy-ETE [cytosol] + H2O [cytosol]
   Genes: EPHX1

292. (No2) (HMR_1006No2)
   0.00020745 prot_P07099 [extracellular] + pmet_HMR_1006 [cytosol] => 15-epi-lipoxin B4 [cytosol]
   Genes: EPHX1

293. (reversible) (No2) (HMR_1002_REVNo2)
   0.00020745 prot_P07099 [extracellular] + pmet_HMR_1002_REV [cytosol] => (5S,6S)-epoxy-(15R)-hydroxy-ETE [cytosol] + H2O [cytosol]
   Genes: EPHX1

294. (No2) (HMR_1002No2)
   0.00020745 prot_P07099 [extracellular] + pmet_HMR_1002 [cytosol] => 15-epi-lipoxin A4 [cytosol]
   Genes: EPHX1

295. (No1) (HMR_0997No1)
   arachidonate [endoplasmic reticulum] + H+ [endoplasmic reticulum] + NADPH [endoplasmic reticulum] + O2 [endoplasmic reticulum] + 5.2659e-08 prot_P23219 [extracellular] => 15(R)-HETE [endoplasmic reticulum] + H2O [endoplasmic reticulum] + NADP+ [endoplasmic reticulum]
   Genes: PTGS1

296. (No1) (HMR_1000No1)
   15(R)-HETE [endoplasmic reticulum] + O2 [endoplasmic reticulum] + 0.034722 prot_P09917 [extracellular] => (5S,6S)-epoxy-(15R)-hydroxy-ETE [endoplasmic reticulum] + H2O [endoplasmic reticulum]
   Genes: ALOX5

297. (arm) (arm_HMR_1004)
   (5S,6S)-epoxy-(15R)-hydroxy-ETE + H2O => pmet_HMR_1004  (endoplasmic reticulum)
   Genes: EPHX2 or EPHX1

298. (No1) (HMR_1004No1)
   5.5556e-05 prot_P34913 [extracellular] + pmet_HMR_1004 [endoplasmic reticulum] => 15-epi-lipoxin A4 [endoplasmic reticulum]
   Genes: EPHX2

299. (reversible) (arm) (arm_HMR_1004_REV)
   15-epi-lipoxin A4 => pmet_HMR_1004_REV  (endoplasmic reticulum)
   Genes: EPHX2 or EPHX1

300. (reversible) (No1) (HMR_1004_REVNo1)
   5.5556e-05 prot_P34913 [extracellular] + pmet_HMR_1004_REV [endoplasmic reticulum] => (5S,6S)-epoxy-(15R)-hydroxy-ETE [endoplasmic reticulum] + H2O [endoplasmic reticulum]
   Genes: EPHX2

301. (arm) (arm_HMR_1008)
   (5S,6S)-epoxy-(15R)-hydroxy-ETE + H2O => pmet_HMR_1008  (endoplasmic reticulum)
   Genes: EPHX2 or EPHX1

302. (No1) (HMR_1008No1)
   5.5556e-05 prot_P34913 [extracellular] + pmet_HMR_1008 [endoplasmic reticulum] => 15-epi-lipoxin B4 [endoplasmic reticulum]
   Genes: EPHX2

303. (reversible) (arm) (arm_HMR_1008_REV)
   15-epi-lipoxin B4 => pmet_HMR_1008_REV  (endoplasmic reticulum)
   Genes: EPHX2 or EPHX1

304. (reversible) (No1) (HMR_1008_REVNo1)
   5.5556e-05 prot_P34913 [extracellular] + pmet_HMR_1008_REV [endoplasmic reticulum] => (5S,6S)-epoxy-(15R)-hydroxy-ETE [endoplasmic reticulum] + H2O [endoplasmic reticulum]
   Genes: EPHX2

305. (reversible) (No2) (HMR_1008_REVNo2)
   0.00020745 prot_P07099 [extracellular] + pmet_HMR_1008_REV [endoplasmic reticulum] => (5S,6S)-epoxy-(15R)-hydroxy-ETE [endoplasmic reticulum] + H2O [endoplasmic reticulum]
   Genes: EPHX1

306. (No2) (HMR_1008No2)
   0.00020745 prot_P07099 [extracellular] + pmet_HMR_1008 [endoplasmic reticulum] => 15-epi-lipoxin B4 [endoplasmic reticulum]
   Genes: EPHX1

307. (reversible) (No2) (HMR_1004_REVNo2)
   0.00020745 prot_P07099 [extracellular] + pmet_HMR_1004_REV [endoplasmic reticulum] => (5S,6S)-epoxy-(15R)-hydroxy-ETE [endoplasmic reticulum] + H2O [endoplasmic reticulum]
   Genes: EPHX1

308. (No2) (HMR_1004No2)
   0.00020745 prot_P07099 [extracellular] + pmet_HMR_1004 [endoplasmic reticulum] => 15-epi-lipoxin A4 [endoplasmic reticulum]
   Genes: EPHX1

309. (arm) (arm_HMR_3015)
   arachidonyl-CoA + H2O => pmet_HMR_3015  (peroxisome)
   Genes: ACOT7 or ACOT2 or PPT1 or ACOT1 or PPT2 or EGFL8

310. (No1) (HMR_3015No1)
   8.4175e-07 prot_O00154 [extracellular] + pmet_HMR_3015 [peroxisome] => arachidonate [peroxisome] + CoA [peroxisome] + H+ [peroxisome]
   Genes: ACOT7

311. (No1) (HMR_0996No1)
   arachidonate [peroxisome] + H+ [peroxisome] + NADPH [peroxisome] + O2 [peroxisome] + 5.2659e-08 prot_P23219 [extracellular] => 15(R)-HETE [peroxisome] + H2O [peroxisome] + NADP+ [peroxisome]
   Genes: PTGS1

312. (No1) (HMR_0999No1)
   15(R)-HETE [peroxisome] + O2 [peroxisome] + 0.034722 prot_P09917 [extracellular] => (5S,6S)-epoxy-(15R)-hydroxy-ETE [peroxisome] + H2O [peroxisome]
   Genes: ALOX5

313. (arm) (arm_HMR_1003)
   (5S,6S)-epoxy-(15R)-hydroxy-ETE + H2O => pmet_HMR_1003  (peroxisome)
   Genes: EPHX2 or EPHX1

314. (No1) (HMR_1003No1)
   5.5556e-05 prot_P34913 [extracellular] + pmet_HMR_1003 [peroxisome] => 15-epi-lipoxin A4 [peroxisome]
   Genes: EPHX2

315. (reversible) (arm) (arm_HMR_1003_REV)
   15-epi-lipoxin A4 => pmet_HMR_1003_REV  (peroxisome)
   Genes: EPHX2 or EPHX1

316. (reversible) (No1) (HMR_1003_REVNo1)
   5.5556e-05 prot_P34913 [extracellular] + pmet_HMR_1003_REV [peroxisome] => (5S,6S)-epoxy-(15R)-hydroxy-ETE [peroxisome] + H2O [peroxisome]
   Genes: EPHX2

317. (arm) (arm_HMR_1007)
   (5S,6S)-epoxy-(15R)-hydroxy-ETE + H2O => pmet_HMR_1007  (peroxisome)
   Genes: EPHX2 or EPHX1

318. (No1) (HMR_1007No1)
   5.5556e-05 prot_P34913 [extracellular] + pmet_HMR_1007 [peroxisome] => 15-epi-lipoxin B4 [peroxisome]
   Genes: EPHX2

319. (reversible) (arm) (arm_HMR_1007_REV)
   15-epi-lipoxin B4 => pmet_HMR_1007_REV  (peroxisome)
   Genes: EPHX2 or EPHX1

320. (reversible) (No1) (HMR_1007_REVNo1)
   5.5556e-05 prot_P34913 [extracellular] + pmet_HMR_1007_REV [peroxisome] => (5S,6S)-epoxy-(15R)-hydroxy-ETE [peroxisome] + H2O [peroxisome]
   Genes: EPHX2

321. (reversible) (No2) (HMR_1007_REVNo2)
   0.00020745 prot_P07099 [extracellular] + pmet_HMR_1007_REV [peroxisome] => (5S,6S)-epoxy-(15R)-hydroxy-ETE [peroxisome] + H2O [peroxisome]
   Genes: EPHX1

322. (No2) (HMR_1007No2)
   0.00020745 prot_P07099 [extracellular] + pmet_HMR_1007 [peroxisome] => 15-epi-lipoxin B4 [peroxisome]
   Genes: EPHX1

323. (reversible) (No2) (HMR_1003_REVNo2)
   0.00020745 prot_P07099 [extracellular] + pmet_HMR_1003_REV [peroxisome] => (5S,6S)-epoxy-(15R)-hydroxy-ETE [peroxisome] + H2O [peroxisome]
   Genes: EPHX1

324. (No2) (HMR_1003No2)
   0.00020745 prot_P07099 [extracellular] + pmet_HMR_1003 [peroxisome] => 15-epi-lipoxin A4 [peroxisome]
   Genes: EPHX1

325. (No2) (HMR_3015No2)
   8.4175e-07 prot_P49753 [extracellular] + pmet_HMR_3015 [peroxisome] => arachidonate [peroxisome] + CoA [peroxisome] + H+ [peroxisome]
   Genes: ACOT2

326. (No3) (HMR_3015No3)
   2.442e-05 prot_P50897 [extracellular] + pmet_HMR_3015 [peroxisome] => arachidonate [peroxisome] + CoA [peroxisome] + H+ [peroxisome]
   Genes: PPT1

327. (No4) (HMR_3015No4)
   8.4175e-07 prot_Q86TX2 [extracellular] + pmet_HMR_3015 [peroxisome] => arachidonate [peroxisome] + CoA [peroxisome] + H+ [peroxisome]
   Genes: ACOT1

328. (No5) (HMR_3015No5)
   1.5964e-07 prot_Q9UMR5 [extracellular] + pmet_HMR_3015 [peroxisome] => arachidonate [peroxisome] + CoA [peroxisome] + H+ [peroxisome]
   Genes: PPT2

329. (arm) (arm_HMR_0980)
   5,12-DiHETE + NADP+ => pmet_HMR_0980  (cytosol)
   Genes: DHRS4 or CBR1 or CBR3

330. (No1) (HMR_0980No1)
   1.1431e-06 prot_Q9BTZ2 [extracellular] + pmet_HMR_0980 [cytosol] => 5-oxo-12-HETE [cytosol] + H+ [cytosol] + NADPH [cytosol]
   Genes: DHRS4

331. (reversible) (arm) (arm_HMR_0980_REV)
   5-oxo-12-HETE + H+ + NADPH => pmet_HMR_0980_REV  (cytosol)
   Genes: DHRS4 or CBR1 or CBR3

332. (reversible) (No1) (HMR_0980_REVNo1)
   1.5518e-06 prot_Q9BTZ2 [extracellular] + pmet_HMR_0980_REV [cytosol] => 5,12-DiHETE [cytosol] + NADP+ [cytosol]
   Genes: DHRS4

333. (No1) (HMR_0981No1)
   5,12-DiHETE [cytosol] + H+ [cytosol] + NADPH [cytosol] + O2 [cytosol] + 0.0006065 prot_Q9HBI6 [extracellular] => 5,12,20-TriHETE [cytosol] + H2O [cytosol] + NADP+ [cytosol]
   Genes: CYP4F11

334. (reversible) (No2) (HMR_0980_REVNo2)
   1.5518e-06 prot_P16152 [extracellular] + pmet_HMR_0980_REV [cytosol] => 5,12-DiHETE [cytosol] + NADP+ [cytosol]
   Genes: CBR1

335. (reversible) (No3) (HMR_0980_REVNo3)
   1.5518e-06 prot_O75828 [extracellular] + pmet_HMR_0980_REV [cytosol] => 5,12-DiHETE [cytosol] + NADP+ [cytosol]
   Genes: CBR3

336. Carbonyl Reductase (NADPH) (reversible) (arm) (arm_RE3470C_REV)
   5-oxo-12-HETE + H+ + NADPH => pmet_RE3470C_REV  (cytosol)
   Genes: CBR1 or CBR3

337. Carbonyl Reductase (NADPH) (reversible) (No1) (RE3470C_REVNo1)
   1.5518e-06 prot_P16152 [extracellular] + pmet_RE3470C_REV [cytosol] => leukotriene B4 [cytosol] + NADP+ [cytosol]
   Genes: CBR1

338. Carbonyl Reductase (NADPH) (arm) (arm_RE3470C)
   leukotriene B4 + NADP+ => pmet_RE3470C  (cytosol)
   Genes: CBR1 or CBR3

339. Carbonyl Reductase (NADPH) (No1) (RE3470CNo1)
   1.1431e-06 prot_P16152 [extracellular] + pmet_RE3470C [cytosol] => 5-oxo-12-HETE [cytosol] + H+ [cytosol] + NADPH [cytosol]
   Genes: CBR1

340. Carbonyl Reductase (NADPH) (No2) (RE3470CNo2)
   1.1431e-06 prot_O75828 [extracellular] + pmet_RE3470C [cytosol] => 5-oxo-12-HETE [cytosol] + H+ [cytosol] + NADPH [cytosol]
   Genes: CBR3

341. Carbonyl Reductase (NADPH) (reversible) (No2) (RE3470C_REVNo2)
   1.5518e-06 prot_O75828 [extracellular] + pmet_RE3470C_REV [cytosol] => leukotriene B4 [cytosol] + NADP+ [cytosol]
   Genes: CBR3

342. (No2) (HMR_0980No2)
   1.1431e-06 prot_P16152 [extracellular] + pmet_HMR_0980 [cytosol] => 5-oxo-12-HETE [cytosol] + H+ [cytosol] + NADPH [cytosol]
   Genes: CBR1

343. (No3) (HMR_0980No3)
   1.1431e-06 prot_O75828 [extracellular] + pmet_HMR_0980 [cytosol] => 5-oxo-12-HETE [cytosol] + H+ [cytosol] + NADPH [cytosol]
   Genes: CBR3

344. (arm) (arm_HMR_0991)
   15(S)-HPETE => pmet_HMR_0991  (cytosol)
   Genes: CYP2J2 or CYP2U1 or CYP2S1 or CYP4F11

345. (No1) (HMR_0991No1)
   2.2694e-06 prot_P51589 [extracellular] + pmet_HMR_0991 [cytosol] => 15H-11,12-EETA [cytosol]
   Genes: CYP2J2